Glycine, serine and threonine metabolism - Alteromonas mediterranea UM4b
KEGG pathway amad00260
Organism: Alteromonas mediterranea UM4b (Prokaryotes > Bacteria > other Gammaproteobacteria > Alteromonas)
Derived from the reference map by orthology, which does not show that the pathway is active here.
Class: Metabolism > Amino acid metabolism

Serine is derived from 3-phospho-D-glycerate, an intermediate of glycolysis, and glycine is derived from serine. Threonine is an essential amino acid, which animals cannot synthesize. In bacteria and plants, threonine is derived from aspartate.

Threonine biosynthesis, aspartate => homoserine => threonine (module M00018, complete in this genome):
1) L-Aspartate => 4-Phospho-L-aspartate. ATP + L-Aspartate <=> ADP + 4-Phospho-L-aspartate (R00480, EC 2.7.2.4). Catalysed by aspartate kinase: I636_03655; bifunctional aspartokinase / homoserine dehydrogenase 1: thrA (I636_14820).
2) 4-Phospho-L-aspartate => L-Aspartate 4-semialdehyde. L-Aspartate 4-semialdehyde + Orthophosphate + NADP+ <=> 4-Phospho-L-aspartate + NADPH + H+ (R02291, EC 1.2.1.11). Catalysed by aspartate-semialdehyde dehydrogenase: I636_07095, I636_12285.
3) L-Aspartate 4-semialdehyde <=> L-Homoserine. L-Homoserine + NAD+ <=> L-Aspartate 4-semialdehyde + NADH + H+ (R01773, EC 1.1.1.3). Catalysed by bifunctional aspartokinase / homoserine dehydrogenase 1: thrA. Alternatively: L-Homoserine + NADP+ <=> L-Aspartate 4-semialdehyde + NADPH + H+ (R01775, EC 1.1.1.3). Catalysed by bifunctional aspartokinase / homoserine dehydrogenase 1: thrA.
4) L-Homoserine => O-Phospho-L-homoserine. ATP + L-Homoserine <=> ADP + O-Phospho-L-homoserine (R01771, EC 2.7.1.39). Catalysed by homoserine kinase: I636_14815.
5) O-Phospho-L-homoserine => L-Threonine. O-Phospho-L-homoserine + H2O <=> L-Threonine + Orthophosphate (R01466, EC 4.2.3.1). Catalysed by threonine synthase: I636_14810.

Betaine biosynthesis, choline => betaine (module M00555, complete in this genome):
1) Choline => Betaine aldehyde. Choline + Acceptor <=> Betaine aldehyde + Reduced acceptor (R01025, EC 1.1.99.1). Catalysed by choline dehydrogenase: I636_13940.
2) Betaine aldehyde => Betaine. Betaine aldehyde + NAD+ + H2O <=> Betaine + NADH + 2 H+ (R02565, EC 1.2.1.8). Catalysed by betaine-aldehyde dehydrogenase: I636_13935. Alternatively: Betaine aldehyde + NADP+ + H2O <=> Betaine + NADPH + 2 H+ (R02566, EC 1.2.1.8). Catalysed by betaine-aldehyde dehydrogenase: I636_13935.

Serine biosynthesis, glycerate-3P => serine (module M00020, partly present):
1) 3-Phospho-D-glycerate <=> 3-Phosphonooxypyruvate. Reaction R01513. No gene is listed for this step.
2) 3-Phosphonooxypyruvate <=> O-Phospho-L-serine. O-Phospho-L-serine + 2-Oxoglutarate <=> 3-Phosphonooxypyruvate + L-Glutamate (R04173, EC 2.6.1.52). Catalysed by phosphoserine aminotransferase: I636_10705.
3) O-Phospho-L-serine => L-Serine. O-Phospho-L-serine + H2O <=> L-Serine + Orthophosphate (R00582, EC 3.1.3.3). Catalysed by phosphoserine phosphatase: I636_13010.

Further reactions:
Glycine <=> L-Serine. 5,10-Methylenetetrahydrofolate + Glycine + H2O <=> Tetrahydrofolate + L-Serine (R00945, EC 2.1.2.1). Catalysed by glycine hydroxymethyltransferase: glyA (I636_12980).
L-Serine => Pyruvate. L-Serine <=> Pyruvate + Ammonia (R00220, EC 4.3.1.17, 4.3.1.19). Catalysed by L-serine dehydratase: I636_10205; threonine dehydratase: I636_16420, I636_19090.
Dihydrolipoylprotein => Lipoylprotein. Dihydrolipoylprotein + NAD+ <=> Lipoylprotein + NADH + H+ (R03815, EC 1.8.1.4). Catalysed by dihydrolipoyl dehydrogenase: I636_06025, I636_14395.
Glycine <=> L-2-Amino-3-oxobutanoic acid. Acetyl-CoA + Glycine <=> CoA + L-2-Amino-3-oxobutanoic acid (R00371, EC 2.3.1.29). Catalysed by glycine C-acetyltransferase: I636_00305.
Glycine <=> Glyoxylate. Glycine + 2-Oxoglutarate <=> Glyoxylate + L-Glutamate (R00372, EC 2.6.1.44). Catalysed by alanine-glyoxylate transaminase / serine-glyoxylate transaminase / serine-pyruvate transaminase: I636_10275.
L-Threonine => 2-Oxobutanoate. L-Threonine <=> 2-Oxobutanoate + Ammonia (R00996, EC 4.3.1.19). Catalysed by threonine dehydratase: I636_16420, I636_19090.
L-Threonine => L-2-Amino-3-oxobutanoic acid. L-Threonine + NAD+ <=> L-2-Amino-3-oxobutanoic acid + NADH + H+ (R01465, EC 1.1.1.103). Catalysed by threonine 3-dehydrogenase: tdh (I636_00310).
L-Serine <=> Hydroxypyruvate. L-Serine + Pyruvate <=> Hydroxypyruvate + L-Alanine (R00585, EC 2.6.1.51). Catalysed by alanine-glyoxylate transaminase / serine-glyoxylate transaminase / serine-pyruvate transaminase: I636_10275.
L-Serine <=> Glycine. L-Serine + Glyoxylate <=> Hydroxypyruvate + Glycine (R00588, EC 2.6.1.45). Catalysed by alanine-glyoxylate transaminase / serine-glyoxylate transaminase / serine-pyruvate transaminase: I636_10275.
L-Serine <=> D-Serine (R00589, EC 5.1.1.10). Catalysed by amino-acid racemase: I636_19005.
L-Serine => Phosphatidylserine. CDP-diacylglycerol + L-Serine <=> CMP + Phosphatidylserine (R01800, EC 2.7.8.8). Catalysed by CDP-diacylglycerol---serine O-phosphatidyltransferase: I636_12830.
L-Serine => L-Tryptophan. L-Serine + Indoleglycerol phosphate <=> L-Tryptophan + D-Glyceraldehyde 3-phosphate + H2O (R02722, EC 4.2.1.20). Catalysed by tryptophan synthase alpha chain: I636_07410; tryptophan synthase beta chain: I636_07415.
D-Glycerate <=> Hydroxypyruvate. D-Glycerate + NAD+ <=> Hydroxypyruvate + NADH + H+ (R01388, EC 1.1.1.29). Catalysed by glycerate dehydrogenase: I636_19160.
D-Glycerate => 3-Phospho-D-glycerate. ATP + D-Glycerate <=> ADP + 3-Phospho-D-glycerate (R01514, EC 2.7.1.31). Catalysed by D-glycerate 3-kinase: I636_10860.
D-Glycerate => 2-Phospho-D-glycerate. D-Glycerate + ATP <=> 2-Phospho-D-glycerate + ADP (R08572, EC 2.7.1.165). Catalysed by glycerate 2-kinase: I636_15055.
2-Phospho-D-glycerate <=> 3-Phospho-D-glycerate (R01518, EC 5.4.2.11). Catalysed by 2,3-bisphosphoglycerate-dependent phosphoglycerate mutase: I636_02000.

Modules complete in this genome:
Threonine biosynthesis, aspartate => homoserine => threonine (M00018)
Betaine biosynthesis, choline => betaine (M00555)
